Lactobacillus_SEED_model (zimmmermann-kogadeeva-group/GEMsembler): Glycine, serine and threonine metabolism
Organism: an organism or community that the file does not name
22 reactions and 33 genes.
The model file names no subsystems; reactions are grouped by the subsystem or pathway that their identifiers have in BiGG, VMH, KEGG or MetaCyc, so a group may be only a fragment of its pathway.

reaction | equation | compartment | EC | gene rule | PMID
ATP:L-aspartate 4-phosphotransferase | ATP + L-Aspartate <-> ADP + 4-Phospho-L-aspartate | cytosol_0 | 2.7.2.4 | WP_011101238.1 or WP_011101710.1 | -
L-Aspartate-4-semialdehyde:NADP+ oxidoreductase (phosphorylating) | NADPH + H+ + 4-Phospho-L-aspartate -> NADP + Phosphate + L-Aspartate4-semialdehyde | cytosol_0 | 1.2.1.11 | (WP_011101363.1 or WP_011101830.1) or (WP_011101830.1 or WP_011101363.1) | -
L-Homoserine:NAD+ oxidoreductase | NAD + L-Homoserine <-> NADH + H+ + L-Aspartate4-semialdehyde | cytosol_0 | 1.1.1.3 | (WP_011101817.1 or WP_003640905.1) or (WP_011101817.1 or WP_003640905.1) | -
L-Homoserine:NADP+ oxidoreductase | NADP + L-Homoserine <-> NADPH + H+ + L-Aspartate4-semialdehyde | cytosol_0 | 1.1.1.3 | (WP_011101817.1 or WP_003640905.1) or (WP_011101817.1 or WP_003640905.1) | -
ATP:(R)-glycerate 3-phosphotransferase | ATP + Glycerate <-> ADP + H+ + 3-Phosphoglycerate | cytosol_0 | 2.7.1.31 | (WP_011101701.1 or WP_011102099.1) or WP_003641112.1 | -
3-Phospho-D-glycerate:NAD+ 2-oxidoreductase | NAD + 3-Phosphoglycerate <-> NADH + H+ + 3-Phosphonooxypyruvate | cytosol_0 | 1.1.1.95 | WP_003641795.1 or WP_003642534.1 | -
3-Phosphoserine:2-oxoglutarate aminotransferase | 2-Oxoglutarate + phosphoserine <-> L-Glutamate + 3-Phosphonooxypyruvate | cytosol_0 | 2.6.1.52 | WP_003641796.1 | -
D-Glycerate:NADP+ 2-oxidoreductase | NADP + Glycerate <-> NADPH + H+ + Hydroxypyruvate | cytosol_0 | 1.1.1.79, 1.1.1.81 | WP_011101156.1 or WP_011101156.1 | -
D Glycerate NAD plus 2 oxidoreductase | NAD + Glycerate <-> NADH + H+ + Hydroxypyruvate | cytosol_0 | 1.1.1.26, 1.1.1.29, 1.1.1.81 | WP_011101156.1 or WP_011101156.1 or WP_011101156.1 | -
ATP:L-homoserine O-phosphotransferase | ATP + L-Homoserine <-> ADP + H+ + O-Phospho-L-homoserine | cytosol_0 | 2.7.1.39 | WP_003640906.1 | -
O phospho L homoserine phosphate lyase adding waterL threonine forming | H2O + O-Phospho-L-homoserine -> Phosphate + L-Threonine | cytosol_0 | 4.2.3.1, 4.2.99.2 | WP_011101905.1 | -
L-Arginine:glycine amidinotransferase | Glycine + L-Arginine <-> Ornithine + Glycocyamine | cytosol_0 | 2.1.4.1 | WP_011101847.1 or WP_011102256.1 or WP_011102214.1 | -
rxn12191 | NADP + Choline <-> NADPH + H+ + Betaine aldehyde | cytosol_0 | 1.1.1.-, 1.1.1.1 | WP_011101497.1 or WP_003642307.1 or WP_011100965.1 or WP_003643605.1 or WP_003642147.1 | -
choline dehydrogenase | NAD + Choline <-> NADH + H+ + Betaine aldehyde | cytosol_0 | 1.1.1.1 | WP_011101497.1 or WP_003642307.1 or WP_003642147.1 or WP_003643605.1 or WP_011100965.1 | -
L cystathionine cysteine lyase deaminating 2 oxobutanoate forming | H2O + Cystathionine -> NH3 + L-Cysteine + 2-Oxobutyrate | cytosol_0 | 4.4.1.1 | WP_011100941.1 | -
L serine hydro lyase adding hydrogen sulfide L cysteine forming | L-Serine + H+ + H2S <-> H2O + L-Cysteine | cytosol_0 | 4.2.1.22 | WP_003641836.1 | -
D-serine ammonia-lyase | D-Serine -> NH3 + Pyruvate | cytosol_0 | 4.3.1.18 | WP_011101913.1 | -
L-serine ammonia-lyase | L-Serine -> NH3 + Pyruvate | cytosol_0 | 4.2.1.13, 4.3.1.17, 4.3.1.19 | WP_003646513.1 and WP_003646512.1 | -
dihydrolipoylprotein:NAD+ oxidoreductase | NAD + Dihydrolipolprotein <-> NADH + H+ + Lipoylprotein | cytosol_0 | 1.8.1.4 | (unknown gene and WP_011100958.1) or (WP_011100958.1 and unknown genes | -
5,10-Methylenetetrahydrofolate:glycine hydroxymethyltransferase | H2O + Glycine + 5-10-Methylenetetrahydrofolate <-> L-Serine + Tetrahydrofolate | cytosol_0 | 2.1.2.1 | WP_011101725.1 | -
L serine hydro lyase adding 1 C indol 3 ylglycerol 3 phosphate L tryptophan and glyceraldehyde 3 phosphate forming | L-Serine + Indoleglycerol phosphate -> H2O + L-Tryptophan + Glyceraldehyde3-phosphate | cytosol_0 | 4.2.1.20 | WP_011101492.1 and WP_003640398.1 | -
S aminomethyldihydrolipoylprotein 6S tetrahydrofolate aminomethyltransferase ammonia forming | Tetrahydrofolate + S-Aminomethyldihydrolipoylprotein -> NH3 + 5-10-Methylenetetrahydrofolate + Dihydrolipolprotein | cytosol_0 | 2.1.2.10 | (unknown gene and WP_011100958.1) or WP_011101893.1 | -

Genes: WP_003646513.1, WP_003646512.1, WP_011100958.1, WP_011101238.1, WP_011101710.1, WP_011101701.1, WP_011102099.1, WP_003641112.1, WP_011101725.1, WP_011101817.1, WP_003640905.1, WP_011101363.1, WP_011101830.1, WP_011101156.1, WP_003640906.1, WP_011101847.1, WP_011102256.1, WP_011102214.1, WP_011101497.1, WP_003642307.1, WP_011100965.1, WP_003643605.1, WP_003642147.1, WP_011101905.1, WP_003641836.1, WP_003641795.1, WP_003642534.1, WP_011101893.1, WP_011100941.1, WP_011101913.1, WP_011101492.1, WP_003640398.1, WP_003641796.1